Riboflavin metabolism in an organism or community that the file does not name
Subsystem of 1224745.3.PATRIC.KEGGprot.bhi (csbl/cdifficile_diet_interactions), a genome-scale metabolic model of an organism or community that the file does not name. It holds 12 reactions and 17 genes.
The model file names no subsystems; reactions are grouped by the subsystem or pathway that their identifiers have in BiGG, VMH, KEGG or MetaCyc, so a group may be only a fragment of its pathway.
The model names genes by KEGG entries, such as cdj:BFC22_05320. These are probably homologs, not this organism's own genes.

reaction | equation | compartment | EC | gene rule | PMID
rxn31834_c: 5-amino-6-(5-phosphoribitylamino)uracil phosphatase | 5-Amino-6--5-phosphoribitylaminouracil + H2O → 4--1-D-Ribitylamino-5-aminouracil + Phosphate | cytosol | 3.1.3.-, 3.1.3.104 | cdj:BFC22_05320 or bso:BSNT_06749 or vhl:BME96_15615 or erm:EYR00_04730 or sje:AAV35_001515 or fpd:CTM68_09610 or ebm:SG0102_09960 or bha:BH0497 | -
rxn32021_c: 5-amino-6-(D-ribitylamino)uracil butanedionetransferase | 3-4-dihydroxy-2-butanone4-phosphate + 4--1-D-Ribitylamino-5-aminouracil → 6-7-Dimethyl-8--1-D-ribityllumazine + 2 H2O + Phosphate + H+ | cytosol | 2.5.1.78 | cdf:CD630_16970 | -
rxn32591_c: 6,7-Dimethyl-8-(1-D-ribityl)lumazine:6,7-dimethyl-8-(1-D-ribityl) | H+ + 2 6-7-Dimethyl-8--1-D-ribityllumazine → Riboflavin + 4--1-D-Ribitylamino-5-aminouracil | cytosol | 2.5.1.9 | cdf:CD630_16990 | -
rxn32424_c: ATP:riboflavin 5'-phosphotransferase | ATP + Riboflavin ⇌ ADP + FMN | cytosol | 2.7.1.26 | cdf:CD630_13150 or fsa:C5Q98_01020 or sbr:SY1_23010 | -
rxn38689_c: Fmn Hydrolase | FMN + H2O → Riboflavin + Phosphate + H+ | cytosol | 3.1.3.-, 3.1.3.102, 3.1.3.2 | cdj:BFC22_05320 or erm:EYR00_04730 or ebm:SG0102_09960 | -
rxn33129_c: ATP:FMN adenylyltransferase | ATP + FMN → PPi + FAD | cytosol | 2.7.7.2 | cdf:CD630_13150 or fsa:C5Q98_01020 or sbr:SY1_23010 | -
rxn33143_c: 5-Amino-6-(5-Phosphoribitylamino)Uracil:Nadp+ 1'-Oxidoreductase | NADP + 5-Amino-6--5-phosphoribitylaminouracil ⇌ NADPH + H+ + 5-Amino-6--5-phosphoribosylaminouracil | cytosol | 1.1.1.193 | cdf:CD630_17000 | -
rxn32814_c: 3,4-Dihydroxy-2-butanone 4-phosphate synthase | D-Ribulose5-phosphate → Formate + H+ + 3-4-dihydroxy-2-butanone4-phosphate | cytosol | 4.1.99.12 | cdf:CD630_16980 | -
rxn32287_c: GTP 7,8-8,9-dihydrolase (diphosphate-forming) | 3 H2O + GTP → PPi + Formate + 3 H+ + 2,5-Diamino-6-(5'-phosphoribosylamino)-4-pyrimidineone | cytosol | 3.5.4.25 | cdf:CD630_16980 or arn:CGK93_10245 | -
rxn10504_c: 2,5-Diamino-6-(5-Phospho-D-Ribitylamino)Pyrimidin-4(3H)-One:Nad+ 1'-Oxidoreductase | 2,5-Diamino-6-(5'-phosphoribosylamino)-4-pyrimidineone + NADH + H+ ⇌ 2,5-diamino-6-ribitylamino-4(3H)-pyrimidinone 5'-phosphate + NAD | cytosol | 1.1.1.302 | fai:FAD_1195 | -
rxn10505_c: 2,5-Diamino-6-(5-Phospho-D-Ribitylamino)Pyrimidin-4(3H)-One:Nadp+ 1'-Oxidoreductase | NADPH + H+ + 2,5-Diamino-6-(5'-phosphoribosylamino)-4-pyrimidineone ⇌ NADP + 2,5-diamino-6-ribitylamino-4(3H)-pyrimidinone 5'-phosphate | cytosol | 1.1.1.302 | fai:FAD_1195 | -
rxn32932_c: 2,5-Diamino-6-hydroxy-4-(5-phosphoribosylamino)-pyrimidine 2-aminohydrolase | H2O + H+ + 2,5-Diamino-6-(5'-phosphoribosylamino)-4-pyrimidineone → 5-Amino-6--5-phosphoribosylaminouracil + NH3 | cytosol | 3.5.4.26 | cdf:CD630_17000 | -